One subsystem of Result_E_coli_K12_iJO1366 (ankueken/SCC), a genome-scale metabolic model of Escherichia coli str. K-12 substr. MG1655: 39 reactions and 88 genes.

- ADP [cytosol] + Phosphate [cytosol] + 4 H+ [periplasm] <-> ATP [cytosol] + 3 H+ [cytosol] + H2O [cytosol]. ATP synthase (four protons for one ATP) (periplasm) (EC 3.6.3.14), encoded by ((atpF [b3736] and atpE [b3737] and atpB [b3738]) and (atpC [b3731] and atpD [b3732] and atpG [b3733] and atpA [b3734] and atpH [b3735]) and atpI [b3739]) or ((atpF [b3736] and atpE [b3737] and atpB [b3738]) and (atpC [b3731] and atpD [b3732] and atpG [b3733] and atpA [b3734] and atpH [b3735])).
- 2 H+ [cytosol] + 0.5 O2 [cytosol] + Ubiquinol-8 [cytosol] -> H2O [cytosol] + Ubiquinone-8 [cytosol] + 2 H+ [periplasm]. cytochrome oxidase bd (ubiquinol-8: 2 protons) (periplasm), encoded by (appC [b0978] and appB [b0979]) or (cydA [b0733] and cydB [b0734]).
- 4 H+ [cytosol] + 0.5 O2 [cytosol] + Ubiquinol-8 [cytosol] -> H2O [cytosol] + Ubiquinone-8 [cytosol] + 4 H+ [periplasm]. cytochrome oxidase bo3 (ubiquinol-8: 4 protons) (periplasm), encoded by cyoD [b0429] and cyoC [b0430] and cyoB [b0431] and cyoA [b0432].
- 2 H+ [cytosol] + Ubiquinone-8 [cytosol] + Formate [periplasm] -> Ubiquinol-8 [cytosol] + CO2 [periplasm] + H+ [periplasm]. formate dehydrogenase (quinone-8) (periplasm) (EC 1.2.2.1), encoded by (fdoI [b3892] and fdoH [b3893] and fdoG [b3894]) or (fdnG [b1474] and fdnH [b1475] and fdnI [b1476]).
- Glycerol 3-phosphate + Ubiquinone-8 -> Dihydroxyacetone phosphate + Ubiquinol-8 in the cytosol. glycerol-3-phosphate dehydrogenase (ubiquinone-8) (EC 1.1.99.5), encoded by (glpA [b2241] and glpB [b2242] and glpC [b2243]) or glpD [b3426].
- Ubiquinone-8 [cytosol] + D-Glucose [periplasm] + H2O [periplasm] -> Ubiquinol-8 [cytosol] + D-Gluconate [periplasm] + H+ [periplasm]. Glucose dehydrogenase (ubiquinone-8 as acceptor) (periplasm), encoded by gcd [b0124] or yliI [b0837].
- 2 H+ [cytosol] + H2 [cytosol] + Ubiquinone-8 [cytosol] -> Ubiquinol-8 [cytosol] + 2 H+ [periplasm]. hydrogenase (ubiquinone-8: 2 protons) (periplasm) (EC 1.18.99.1), encoded by (hyaA [b0972] and hyaB [b0973] and hyaC [b0974]) or (hybC [b2994] and hybB [b2995] and hybA [b2996] and hybO [b2997]) or (hycG [b2719] and hycF [b2720] and hycE [b2721] and hycD [b2722] and hycC [b2723] and hycB [b2724]).
- L-Lactate + Ubiquinone-8 -> Pyruvate + Ubiquinol-8 in the cytosol. L-Lactate dehydrogenase (ubiquinone) (EC 1.1.2.3), encoded by lldD [b3605] or (ykgE [b0306] and ykgF [b0307] and ykgG [b0308]).
- H2O + Pyruvate + Ubiquinone-8 -> Acetate + CO2 + Ubiquinol-8 in the cytosol. pyruvate oxidase (EC 1.2.2.2), encoded by poxB [b0871].
- D-Lactate + Ubiquinone-8 -> Pyruvate + Ubiquinol-8 in the cytosol. D-lactate dehydrogenase (EC 1.1.2.4), encoded by dld [b2133].
- 4 H+ [cytosol] + NADH [cytosol] + Ubiquinone-8 [cytosol] -> NAD+ [cytosol] + Ubiquinol-8 [cytosol] + 3 H+ [periplasm]. NADH dehydrogenase (ubiquinone-8 & 3 protons) (periplasm) (EC 1.6.5.3), encoded by nuoN [b2276] and nuoM [b2277] and nuoL [b2278] and nuoK [b2279] and nuoJ [b2280] and nuoI [b2281] and nuoH [b2282] and nuoG [b2283] and nuoF [b2284] and nuoE [b2285] and nuoC [b2286] and nuoB [b2287] and nuoA [b2288].
- H+ + NADH + Ubiquinone-8 -> NAD+ + Ubiquinol-8 in the cytosol. NADH dehydrogenase (ubiquinone-8 ) (EC 1.6.5.3), encoded by ndh [b1109].
- H+ + NADPH + Ubiquinone-8 -> NADP+ + Ubiquinol-8 in the cytosol. NADPH Quinone Reductase (Ubiquinone-8) (EC 1.6.99.6), encoded by mdaB [b3028].
- NAD+ + NADPH -> NADH + NADP+ in the cytosol. NAD transhydrogenase (EC 1.6.1.1, 1.6.1.2, 1.6.1.3), encoded by sthA [b3962] or (pntB [b1602] and pntA [b1603]).
- 2 H+ [cytosol] + Nitrate [cytosol] + Ubiquinol-8 [cytosol] -> H2O [cytosol] + Nitrite [cytosol] + Ubiquinone-8 [cytosol] + 2 H+ [periplasm]. Nitrate reductase (Ubiquinol-8) (periplasm) (EC 1.7.99.4), encoded by (narV [b1465] and narW [b1466] and narY [b1467] and narZ [b1468]) or (narG [b1224] and narH [b1225] and narJ [b1226] and narI [b1227]).
- 5 H+ + 3 NADH + Nitrite -> 2 H2O + 3 NAD+ + Ammonium in the cytosol. nitrite Reductase (NADH) (EC 1.7.1.15, 1.7.1.4), encoded by nirB [b3365] and nirD [b3366].
- ATP + Diphosphate <-> ADP + Inorganic triphosphate in the cytosol. polyphosphate kinase (EC 2.7.4.1), encoded by ppk [b2501].
- ATP + Phosphate <-> ADP + Diphosphate in the cytosol. polyphosphate kinase (EC 2.7.4.1), encoded by ppk [b2501].
- Ubiquinone-8 + Succinate -> Fumarate + Ubiquinol-8 in the cytosol. succinate dehydrogenase (irreversible) (EC 1.3.99.1), encoded by sdhC [b0721] and sdhD [b0722] and sdhA [b0723] and sdhB [b0724].
- NADH [cytosol] + NADP+ [cytosol] + 2 H+ [periplasm] -> 2 H+ [cytosol] + NAD+ [cytosol] + NADPH [cytosol]. NAD(P) transhydrogenase (periplasm) (EC 1.6.1.1), encoded by pntB [b1602] and pntA [b1603].
- H+ + NADPH + Oxidized thioredoxin -> NADP+ + Reduced thioredoxin in the cytosol. thioredoxin reductase (NADPH) (EC 1.8.1.9), encoded by (trxA [b3781] and trxB [b0888]) or (trxB [b0888] and trxC [b2582]).
- 2 H+ [cytosol] + Menaquinol 8 [cytosol] + 0.5 O2 [cytosol] -> H2O [cytosol] + Menaquinone 8 [cytosol] + 2 H+ [periplasm]. cytochrome oxidase bd (menaquinol-8: 2 protons) (periplasm), encoded by appC [b0978] and appB [b0979].
- 2 H+ [cytosol] + Menaquinone 8 [cytosol] + Formate [periplasm] -> Menaquinol 8 [cytosol] + CO2 [periplasm] + H+ [periplasm]. Formate Dehydrogenase (menaquinone-8) (periplasm) (EC 1.2.2.1), encoded by (fdnG [b1474] and fdnH [b1475] and fdnI [b1476]) or (fdoI [b3892] and fdoH [b3893] and fdoG [b3894]).
- Menaquinol 8 [cytosol] + Dimethyl sulfoxide [periplasm] -> Menaquinone 8 [cytosol] + Dimethyl sulfide [periplasm] + H2O [periplasm]. Dimethyl sulfoxide reductase (Menaquinol 8) (periplasm), encoded by torZ [b1872] and torY [b1873].
- Glycerol 3-phosphate + Menaquinone 8 -> Dihydroxyacetone phosphate + Menaquinol 8 in the cytosol. glycerol-3-phosphate dehydrogenase (menaquinone-8) (EC 1.1.99.5), encoded by glpA [b2241] and glpB [b2242] and glpC [b2243].
- 2 H+ [cytosol] + Menaquinol 8 [cytosol] + Nitrate [cytosol] -> H2O [cytosol] + Menaquinone 8 [cytosol] + Nitrite [cytosol] + 2 H+ [periplasm]. Nitrate reductase (Menaquinol-8) (periplasm), encoded by (narV [b1465] and narW [b1466] and narY [b1467] and narZ [b1468]) or (narG [b1224] and narH [b1225] and narJ [b1226] and narI [b1227]).
- 2 H+ [cytosol] + H2 [cytosol] + Menaquinone 8 [cytosol] -> Menaquinol 8 [cytosol] + 2 H+ [periplasm]. Hydrogenase (menaquinone8: 2 protons) (periplasm) (EC 1.18.99.1), encoded by (hyaA [b0972] and hyaB [b0973] and hyaC [b0974]) or (hybC [b2994] and hybB [b2995] and hybA [b2996] and hybO [b2997]).
- Menaquinol 8 [cytosol] + H+ [periplasm] + Trimethylamine N-oxide [periplasm] -> Menaquinone 8 [cytosol] + H2O [periplasm] + trimethylamine [periplasm]. Trimethylamine N-oxide reductase (menaquinol 8) (periplasm), encoded by (torC [b0996] and torA [b0997]) or (torZ [b1872] and torY [b1873]).
- L-Lactate + Menaquinone 8 -> Menaquinol 8 + Pyruvate in the cytosol. L-Lactate dehydrogenase (menaquinone) (EC 1.1.2.3), encoded by lldD [b3605] or (ykgE [b0306] and ykgF [b0307] and ykgG [b0308]).
- H+ + Menaquinone 8 + NADH -> Menaquinol 8 + NAD+ in the cytosol. NADH dehydrogenase (menaquinone-8 & 0 protons) (EC 1.6.5.3), encoded by ndh [b1109].
- 4 H+ [cytosol] + Menaquinone 8 [cytosol] + NADH [cytosol] -> Menaquinol 8 [cytosol] + NAD+ [cytosol] + 3 H+ [periplasm]. NADH dehydrogenase (menaquinone-8 & 3 protons) (periplasm) (EC 1.6.5.3), encoded by nuoN [b2276] and nuoM [b2277] and nuoL [b2278] and nuoK [b2279] and nuoJ [b2280] and nuoI [b2281] and nuoH [b2282] and nuoG [b2283] and nuoF [b2284] and nuoE [b2285] and nuoC [b2286] and nuoB [b2287] and nuoA [b2288].
- H+ + Menaquinone 8 + NADPH -> Menaquinol 8 + NADP+ in the cytosol. NADPH Quinone Reductase (Menaquinone-8) (EC 1.6.99.6), encoded by mdaB [b3028].
- 2-Demethylmenaquinol 8 [cytosol] + Dimethyl sulfoxide [periplasm] -> 2-Demethylmenaquinone 8 [cytosol] + Dimethyl sulfide [periplasm] + H2O [periplasm]. Dimethyl sulfoxide reductase (Demethylmenaquinol 8) (periplasm), encoded by torZ [b1872] and torY [b1873].
- 2-Demethylmenaquinone 8 + Glycerol 3-phosphate -> 2-Demethylmenaquinol 8 + Dihydroxyacetone phosphate in the cytosol. glycerol-3-phosphate dehydrogenase (demethylmenaquinone-8) (EC 1.1.99.5), encoded by glpA [b2241] and glpB [b2242] and glpC [b2243].
- 2-Demethylmenaquinol 8 [cytosol] + H+ [periplasm] + Trimethylamine N-oxide [periplasm] -> 2-Demethylmenaquinone 8 [cytosol] + H2O [periplasm] + trimethylamine [periplasm]. Trimethylamine N-oxide reductase (demethylmenaquinol 8) (periplasm), encoded by (torC [b0996] and torA [b0997]) or (torZ [b1872] and torY [b1873]).
- 2-Demethylmenaquinone 8 [cytosol] + 2 H+ [cytosol] + H2 [cytosol] -> 2-Demethylmenaquinol 8 [cytosol] + 2 H+ [periplasm]. Hydrogenase (Demethylmenaquinone-8: 2 protons) (periplasm) (EC 1.18.99.1), encoded by (hyaA [b0972] and hyaB [b0973] and hyaC [b0974]) or (hybC [b2994] and hybB [b2995] and hybA [b2996] and hybO [b2997]).
- 2-Demethylmenaquinone 8 [cytosol] + 4 H+ [cytosol] + NADH [cytosol] -> 2-Demethylmenaquinol 8 [cytosol] + NAD+ [cytosol] + 3 H+ [periplasm]. NADH dehydrogenase (demethylmenaquinone-8 & 3 protons) (periplasm) (EC 1.6.5.3), encoded by nuoN [b2276] and nuoM [b2277] and nuoL [b2278] and nuoK [b2279] and nuoJ [b2280] and nuoI [b2281] and nuoH [b2282] and nuoG [b2283] and nuoF [b2284] and nuoE [b2285] and nuoC [b2286] and nuoB [b2287] and nuoA [b2288].
- 2-Demethylmenaquinone 8 + H+ + NADH -> 2-Demethylmenaquinol 8 + NAD+ in the cytosol. NADH dehydrogenase (demethylmenaquinone-8 & 0 protons) (EC 1.6.5.3), encoded by ndh [b1109].
- 2-Demethylmenaquinone 8 + H+ + NADPH -> 2-Demethylmenaquinol 8 + NADP+ in the cytosol. NADPH Quinone Reductase (2-Demethylmenaquinone-8) (EC 1.6.99.6), encoded by mdaB [b3028].

Genes: atpF, atpE, atpB, atpC, atpD, atpG, atpA, atpH, atpI, appC, appB, cydA, cydB, cyoD, cyoC, cyoB, cyoA, torZ, torY, fdoI, fdoH, fdoG, fdnG, fdnH, fdnI, glpA, glpB, glpC, glpD, gcd, yliI, hyaA, hyaB, hyaC, hybC, hybB, hybA, hybO, hycG, hycF, hycE, hycD, hycC, hycB, lldD, ykgE, ykgF, ykgG, dld, ndh, nuoN, nuoM, nuoL, nuoK, nuoJ, nuoI, nuoH, nuoG, nuoF, nuoE, nuoC, nuoB, nuoA, mdaB, sthA, pntB, pntA, narV, narW, narY, narZ, narG, narH, narJ, narI, nirB, nirD, poxB, ppk, sdhC, sdhD, sdhA, sdhB, torC, torA, trxA, trxB, trxC

Subsystem: Oxidative Phosphorylation